One subsystem of EMBL GEMs Oceanobacillus picturae S1, a genome-scale metabolic model of Oceanobacillus picturae S1: 26 reactions and 28 genes.
The model file names no subsystems; reactions are grouped by the subsystem or pathway that their identifiers have in BiGG, VMH, KEGG or MetaCyc, so a group may be only a fragment of its pathway.

1. Acetylornithine deacetylase, EC 3.5.1.16
   N2-Acetyl-L-ornithine + H2O → Acetate + Ornithine  (cytosol)

2. Ornithine carbamoyltransferase, EC 2.1.3.3
   Carbamoyl phosphate + Ornithine ⇌ L-Citrulline + H+ + Phosphate  (cytosol)
   Genes: WP_036577494.1

3. Argininosuccinate synthase, EC 6.3.4.5
   L-Aspartate + ATP + L-Citrulline → AMP + N(omega)-(L-Arginino)succinate + H+ + Diphosphate  (cytosol)
   Genes: WP_036577740.1

4. Argininosuccinate lyase, EC 4.3.2.1
   N(omega)-(L-Arginino)succinate ⇌ L-Arginine + Fumarate  (cytosol)
   Genes: WP_036577739.1

5. Arginine decarboxylase, EC 4.1.1.19
   L-Arginine + H+ → Agmatine + CO2  (cytosol)
   Genes: WP_036573358.1

6. Agmatinase, EC 3.5.3.11
   Agmatine + H2O → Putrescine + Urea  (cytosol)
   Genes: WP_036578532.1

7. Putrescine Transaminase, EC 2.6.1.82
   2-Oxoglutarate + Putrescine → 4-Aminobutanal + L-Glutamate  (cytosol)

8. Aminobutyraldehyde dehydrogenase, EC 1.2.1.3
   4-Aminobutanal + H2O + NAD+ → 4-Aminobutanoate + 2 H+ + NADH  (cytosol)
   Genes: WP_036573674.1 or WP_081779336.1

9. 4-aminobutyrate transaminase, EC 2.6.1.19
   4-Aminobutanoate + 2-Oxoglutarate → L-Glutamate + Succinic semialdehyde  (cytosol)
   Genes: WP_036574208.1

10. N-acetylglutamate synthase, EC 2.3.1.1
   Acetyl-CoA + L-Glutamate → N-Acetyl-L-glutamate + CoA + H+  (cytosol)
   Genes: WP_036574212.1

11. Acetylglutamate kinase, EC 2.7.2.8
   N-Acetyl-L-glutamate + ATP → N-Acetyl-L-glutamyl 5-phosphate + ADP  (cytosol)
   Genes: WP_036574210.1

12. N-acetyl-g-glutamyl-phosphate reductase, EC 1.2.1.38
   N-Acetyl-L-glutamate 5-semialdehyde + NADP+ + Phosphate ⇌ N-Acetyl-L-glutamyl 5-phosphate + H+ + NADPH  (cytosol)
   Genes: WP_036574214.1

13. Acetylornithine transaminase, EC 2.6.1.11
   N2-Acetyl-L-ornithine + 2-Oxoglutarate ⇌ N-Acetyl-L-glutamate 5-semialdehyde + L-Glutamate  (cytosol)
   Genes: WP_036574208.1

14. Glutamate 5-kinase, EC 2.7.2.11
   ATP + L-Glutamate → ADP + L-Glutamate 5-phosphate  (cytosol)
   Genes: WP_036574536.1

15. Glutamate-5-semialdehyde dehydrogenase, EC 1.2.1.41
   L-Glutamate 5-phosphate + H+ + NADPH → L-Glutamate 5-semialdehyde + NADP+ + Phosphate  (cytosol)
   Genes: WP_036574539.1

16. L-glutamate 5-semialdehyde dehydratase (spontaneous)
   L-Glutamate 5-semialdehyde → 1-Pyrroline-5-carboxylate + H+ + H2O  (cytosol)
   Genes: none (spontaneous)

17. 1-pyrroline-5-carboxylate dehydrogenase, EC 1.5.1.12
   1-Pyrroline-5-carboxylate + 2 H2O + NAD+ → L-Glutamate + H+ + NADH  (cytosol)
   Genes: WP_036577284.1

18. Pyrroline-5-carboxylate reductase, EC 1.5.1.2
   1-Pyrroline-5-carboxylate + 2 H+ + NADPH → NADP+ + L-Proline  (cytosol)
   Genes: WP_036573785.1 or WP_036574533.1 or WP_036578142.1

19. Pyrroline-5-carboxylate reductase(nadh), EC 1.5.99.8
   1-Pyrroline-5-carboxylate + 2 H+ + NADH → NAD+ + L-Proline  (cytosol)
   Genes: WP_036573785.1

20. Succinate-semialdehyde dehydrogenase (NADP), EC 1.2.1.79
   H2O + NADP+ + Succinic semialdehyde → 2 H+ + NADPH + Succinate  (cytosol)
   Genes: WP_036575571.1

21. Spermidine synthase, EC 2.5.1.16
   S-Adenosylmethioninamine + Putrescine → 5-Methylthioadenosine + H+ + Spermidine  (cytosol)
   Genes: WP_036576202.1 or WP_036578533.1

22. Methylthioadenosine nucleosidase, EC 3.2.2.9
   5-Methylthioadenosine + H2O → 5-Methylthio-D-ribose + Adenine  (cytosol)
   Genes: WP_036572433.1

23. Ornithine transaminase, EC 2.6.1.13
   2-Oxoglutarate + Ornithine → L-Glutamate + L-Glutamate 5-semialdehyde  (cytosol)
   Genes: WP_036573972.1

24. Adenosylmethionine decarboxylase, EC 4.1.1.50
   S-Adenosyl-L-methionine + H+ → S-Adenosylmethioninamine + CO2  (cytosol)
   Genes: WP_036572157.1

25. Aminopeptidase (pro-gly)
   H2O + L-Prolinylglycine → Glycine + L-Proline  (cytosol)
   Genes: WP_036572704.1

26. Carbamoyl-phosphate synthase (glutamine-hydrolysing), EC 6.3.5.5
   2 ATP + L-Glutamine + H2O + Bicarbonate → 2 ADP + Carbamoyl phosphate + L-Glutamate + 2 H+ + Phosphate  (cytosol)
   Genes: (WP_036573194.1 and WP_036573196.1) or (WP_036573194.1 and WP_036574206.1) or (WP_036574205.1 and WP_036574206.1)

Genes: WP_036574208.1, WP_036573674.1, WP_081779336.1, WP_036574210.1, WP_036574212.1, WP_036572157.1, WP_036578532.1, WP_036574214.1, WP_036572704.1, WP_036573358.1, WP_036577739.1, WP_036577740.1, WP_036573194.1, WP_036573196.1, WP_036574206.1, WP_036574205.1, WP_036574539.1, WP_036574536.1, WP_036572433.1, WP_036577494.1, WP_036573972.1, WP_036577284.1, WP_036573785.1, WP_036574533.1, WP_036578142.1, WP_036576202.1, WP_036578533.1, WP_036575571.1

Subsystem: Arginine and proline metabolism